AGORA 1.03 Propionibacterium jensenii DSM 20535: Fatty acid synthesis
Organism: Propionibacterium jensenii DSM 20535
108 reactions and 12 genes.

1. enoyl-[acyl-carrier-protein] reductase (NADH) (n-C10:0), EC 2.3.1.-
   H+ + NADH + trans-Dec-2-enoyl-[acyl-carrier protein] -> Decanoyl-ACP (n-C10:0ACP) + NAD+  (cytosol)
   Genes: g.207245.CDS.472

2. 3-oxoacyl-[acyl-carrier-protein] synthase (n-C12:0), EC 2.3.1.86
   Decanoyl-ACP (n-C10:0ACP) + H+ + Malonyl-[acyl-carrier protein] -> 3-Oxododecanoyl-[acyl-carrier protein] + acyl carrier protein + CO2  (cytosol)
   Genes: (g.207245.CDS.1419 and g.207245.CDS.1367) or g.207245.CDS.2408

3. 3-oxoacyl-[acyl-carrier-protein] reductase (n-C12:0), EC 1.1.1.100, 2.3.1.-, 2.3.1.85
   3-Oxododecanoyl-[acyl-carrier protein] + H+ + NADPH <-> (R)-3-Hydroxydodecanoyl-[acyl-carrier protein] + NADP+  (cytosol)
   Genes: g.207245.CDS.2063 or g.207245.CDS.959

4. acyl-[acyl-carrier-protein] synthetase  (n-C12:0), EC 6.2.1.
   acyl carrier protein + ATP + laurate -> AMP + Dodecanoyl-ACP (n-C12:0ACP) + Diphosphate  (cytosol)

5. 3-oxoacyl-[acyl-carrier-protein] synthase (n-C14:0), EC 2.3.1.86
   Dodecanoyl-ACP (n-C12:0ACP) + H+ + Malonyl-[acyl-carrier protein] -> 3-Oxotetradecanoyl-[acyl-carrier protein] + acyl carrier protein + CO2  (cytosol)
   Genes: (g.207245.CDS.1367 and g.207245.CDS.1419) or g.207245.CDS.2408

6. 3-oxoacyl-[acyl-carrier-protein] reductase (n-C14:0), EC 1.1.1.100, 2.3.1.-, 2.3.1.85
   3-Oxotetradecanoyl-[acyl-carrier protein] + H+ + NADPH <-> (R)-3-Hydroxytetradecanoyl-[acyl-carrier protein] + NADP+  (cytosol)
   Genes: g.207245.CDS.2063 or g.207245.CDS.959

7. Fatty-acyl-ACP synthase (n-C14:0ACP), reversed
   acyl carrier protein + CO2 + H2O + Myristoyl-ACP (n-C14:0ACP) + 2 NADP+ -> Dodecanoyl-ACP (n-C12:0ACP) + 3 H+ + Malonyl-[acyl-carrier protein] + 2 NADPH  (cytosol)
   Genes: unknown gene

8. 3-oxoacyl-[acyl-carrier-protein] synthase (n-C10:0), EC 2.3.1.86
   H+ + Malonyl-[acyl-carrier protein] + Octanoyl-ACP (n-C8:0ACP) -> 3-Oxodecanoyl-[acyl-carrier protein] + acyl carrier protein + CO2  (cytosol)
   Genes: (g.207245.CDS.1367 and g.207245.CDS.1419) or g.207245.CDS.2408

9. 3-oxoacyl-[acyl-carrier-protein] reductase (n-C10:0), EC 1.1.1.100, 2.3.1.-, 2.3.1.85
   3-Oxodecanoyl-[acyl-carrier protein] + H+ + NADPH <-> (R)-3-Hydroxydecanoyl-[acyl-carrier protein] + NADP+  (cytosol)
   Genes: g.207245.CDS.959 or g.207245.CDS.2063

10. 10-methyl-undecanoyl-ACPmalonyl-[acyl-carrier-protein] C-acyltransferase (decarboxylating)
   10-methyl-undecanoyl-ACP + H+ + Malonyl-[acyl-carrier protein] -> 12-methyl-3-oxo-tridecanoyl-ACP + acyl carrier protein + CO2  (cytosol)
   Genes: g.207245.CDS.1367 and g.207245.CDS.1419

11. 12-methyl-3-oxo-tridecanoyl-ACPNADP+ oxidoreductase
   12-methyl-3-oxo-tridecanoyl-ACP + H+ + NADPH <-> 12-methyl-3-hydroxy-tridecanoyl-ACP + NADP+  (cytosol)
   Genes: g.207245.CDS.959 or g.207245.CDS.2063

12. 10-methyl-dodecanoyl-ACPmalonyl-[acyl-carrier-protein] C-acyltransferase (decarboxylating)
   10-methyl-dodecanoyl-ACP + H+ + Malonyl-[acyl-carrier protein] -> 12-methyl-3-oxo-tetra-decanoyl-ACP + acyl carrier protein + CO2  (cytosol)
   Genes: g.207245.CDS.1367 and g.207245.CDS.1419

13. 12-methyl-3-oxo-tetra-decanoyl-ACPNADP+ oxidoreductase
   12-methyl-3-oxo-tetra-decanoyl-ACP + H+ + NADPH <-> 12-methyl-3-hydroxy-tetra-decanoyl-ACP + NADP+  (cytosol)
   Genes: g.207245.CDS.959 or g.207245.CDS.2063

14. 12-methyl-3-hydroxy-tetra-decanoyl-ACP hydro-lyase
   12-methyl-3-hydroxy-tetra-decanoyl-ACP -> 12-methyl-trans-tetra-dec-2-enoyl-ACP + H2O  (cytosol)
   Genes: unknown gene

15. 12-methyl-trans-tetra-dec-2-enoyl-ACPNAD+ oxidoreductase (A-specific)
   12-methyl-trans-tetra-dec-2-enoyl-ACP + H+ + NADH -> 12-methyl-tetra-decanoyl-ACP + NAD+  (cytosol)
   Genes: g.207245.CDS.472

16. 12-methyl-tetra-decanoyl-ACPmalonyl-[acyl-carrier-protein] C-acyltransferase (decarboxylating)
   12-methyl-tetra-decanoyl-ACP + H+ + Malonyl-[acyl-carrier protein] -> 14-methyl-3-oxo-hexa-decanoyl-ACP + acyl carrier protein + CO2  (cytosol)
   Genes: g.207245.CDS.1367 and g.207245.CDS.1419

17. 14-methyl-3-oxo-hexa-decanoyl-ACPNADP+ oxidoreductase
   14-methyl-3-oxo-hexa-decanoyl-ACP + H+ + NADPH <-> 14-methyl-3-hydroxy-hexa-decanoyl-ACP + NADP+  (cytosol)
   Genes: g.207245.CDS.959 or g.207245.CDS.2063

18. 14-methyl-3-hydroxy-hexa-decanoyl-ACP hydro-lyase
   14-methyl-3-hydroxy-hexa-decanoyl-ACP -> 14-methyl-trans-hexa-dec-2-enoyl-ACP + H2O  (cytosol)
   Genes: unknown gene

19. 14-methyl-trans-hexa-dec-2-enoyl-ACPNAD+ oxidoreductase (A-specific)
   14-methyl-trans-hexa-dec-2-enoyl-ACP + H+ + NADH -> 14-methyl-hexa-decanoyl-ACP + NAD+  (cytosol)
   Genes: g.207245.CDS.472

20. 11-methyl-dodecanoyl-ACPmalonyl-[acyl-carrier-protein] C-acyltransferase (decarboxylating)
   11-methyl-dodecanoyl-ACP + H+ + Malonyl-[acyl-carrier protein] -> 13-methyl-3-oxo-tetra-decanoyl-ACP + acyl carrier protein + CO2  (cytosol)
   Genes: g.207245.CDS.1367 and g.207245.CDS.1419

21. 13-methyl-3-oxo-tetra-decanoyl-ACPNADP+ oxidoreductase
   13-methyl-3-oxo-tetra-decanoyl-ACP + H+ + NADPH <-> 13-methyl-3-hydroxy-tetra-decanoyl-ACP + NADP+  (cytosol)
   Genes: g.207245.CDS.2063 or g.207245.CDS.959

22. 13-methyl-3-hydroxy-tetra-decanoyl-ACP hydro-lyase
   13-methyl-3-hydroxy-tetra-decanoyl-ACP -> 13-methyl-trans-tetra-dec-2-enoyl-ACP + H2O  (cytosol)
   Genes: unknown gene

23. 13-methyl-trans-tetra-dec-2-enoyl-ACPNAD+ oxidoreductase (A-specific)
   13-methyl-trans-tetra-dec-2-enoyl-ACP + H+ + NADH -> 13-methyl-tetra-decanoyl-ACP + NAD+  (cytosol)
   Genes: g.207245.CDS.472

24. 13-methyl-tetra-decanoyl-ACPmalonyl-[acyl-carrier-protein] C-acyltransferase (decarboxylating)
   13-methyl-tetra-decanoyl-ACP + H+ + Malonyl-[acyl-carrier protein] -> 15-methyl-3-oxo-hexa-decanoyl-ACP + acyl carrier protein + CO2  (cytosol)
   Genes: g.207245.CDS.1419 and g.207245.CDS.1367

25. 15-methyl-3-oxo-hexa-decanoyl-ACPNADP+ oxidoreductase
   15-methyl-3-oxo-hexa-decanoyl-ACP + H+ + NADPH <-> 15-methyl-3-hydroxy-hexa-decanoyl-ACP + NADP+  (cytosol)
   Genes: g.207245.CDS.959 or g.207245.CDS.2063

26. 15-methyl-3-hydroxy-hexa-decanoyl-ACP hydro-lyase
   15-methyl-3-hydroxy-hexa-decanoyl-ACP -> 15-methyl-trans-hexa-dec-2-enoyl-ACP + H2O  (cytosol)
   Genes: unknown gene

27. 15-methyl-trans-hexa-dec-2-enoyl-ACPNAD+ oxidoreductase (A-specific)
   15-methyl-trans-hexa-dec-2-enoyl-ACP + H+ + NADH -> 15-methyl-hexa-decanoyl-ACP + NAD+  (cytosol)
   Genes: g.207245.CDS.472

28. 3-oxoacyl-[acyl-carrier-protein] synthase (n-C12:1), EC 2.3.1.41
   cis-dec-3-enoyl-[acyl-carrier protein] (n-C10:1) + H+ + Malonyl-[acyl-carrier protein] -> 3-oxo-cis-dodec-5-enoyl-[acyl-carrier protein] + acyl carrier protein + CO2  (cytosol)

29. 12-methyl-tridecanoyl-ACPmalonyl-[acyl-carrier-protein] C-acyltransferase (decarboxylating)
   12-methyl-tridecanoyl-ACP + H+ + Malonyl-[acyl-carrier protein] -> 14-methyl-3-oxo-pentadecanoyl-ACP + acyl carrier protein + CO2  (cytosol)
   Genes: g.207245.CDS.1419 and g.207245.CDS.1367

30. 14-methyl-3-oxo-pentadecanoyl-ACPNADP+ oxidoreductase
   14-methyl-3-oxo-pentadecanoyl-ACP + H+ + NADPH <-> 14-methyl-3-hydroxy-pentadecanoyl-ACP + NADP+  (cytosol)
   Genes: g.207245.CDS.959 or g.207245.CDS.2063

31. 3-oxoacyl-[acyl-carrier-protein] synthase (n-C14:1), EC 2.3.1.41
   cis-dodec-5-enoyl-[acyl-carrier protein] (n-C12:1) + H+ + Malonyl-[acyl-carrier protein] -> 3-oxo-cis-myristol-7-eoyl-[acyl-carrier protein] + acyl carrier protein + CO2  (cytosol)

32. 3-oxoacyl-[acyl-carrier-protein] synthase (n-C16:0), EC 2.3.1.86
   H+ + Malonyl-[acyl-carrier protein] + Myristoyl-ACP (n-C14:0ACP) -> 3-Oxohexadecanoyl-[acyl-carrier protein] + acyl carrier protein + CO2  (cytosol)
   Genes: (g.207245.CDS.1367 and g.207245.CDS.1419) or g.207245.CDS.2408

33. 3-oxoacyl-[acyl-carrier-protein] reductase (n-C16:0), EC 1.1.1.100, 2.3.1.-, 2.3.1.85
   3-Oxohexadecanoyl-[acyl-carrier protein] + H+ + NADPH <-> R-3-hydroxypalmitoyl-[acyl-carrier protein] + NADP+  (cytosol)
   Genes: g.207245.CDS.2063 or g.207245.CDS.959

34. 3-oxoacyl-[acyl-carrier-protein] synthase (n-C16:1), EC 2.3.1.41
   H+ + Malonyl-[acyl-carrier protein] + cis-tetradec-7-enoyl-[acyl-carrier protein] (n-C14:1) -> 3-oxo-cis-palm-9-eoyl-[acyl-carrier protein] + acyl carrier protein + CO2  (cytosol)

35. 3-oxoacyl-[acyl-carrier-protein] synthase (n-C18:0), EC 2.3.1.41
   H+ + Malonyl-[acyl-carrier protein] + Palmitoyl-ACP (n-C16:0ACP) -> 3-Oxooctadecanoyl-[acyl-carrier protein] + acyl carrier protein + CO2  (cytosol)
   Genes: g.207245.CDS.1419 and g.207245.CDS.1367

36. 3-oxoacyl-[acyl-carrier-protein] reductase (n-C18:0), EC 1.1.1.100
   3-Oxooctadecanoyl-[acyl-carrier protein] + H+ + NADPH <-> (R)-3-Hydroxyoctadecanoyl-[acyl-carrier protein] + NADP+  (cytosol)
   Genes: g.207245.CDS.2063 or g.207245.CDS.959

37. 3-oxoacyl-[acyl-carrier-protein] synthase (n-C18:1), EC 2.3.1.179
   H+ + cis-hexadec-9-enoyl-[acyl-carrier protein] (n-C16:1) + Malonyl-[acyl-carrier protein] -> 3-oxo-cis-vacc-11-enoyl-[acyl-carrier protein] + acyl carrier protein + CO2  (cytosol)

38. 2-methylpropionyl-ACPmalonyl-[acyl-carrier-protein] C-acyltransferase (decarboxylating)
   2-methylpropionyl-ACP,isobutyryl-ACP + H+ + Malonyl-[acyl-carrier protein] -> 4-methyl-3-oxo-pentanoyl-ACP + acyl carrier protein + CO2  (cytosol)
   Genes: g.207245.CDS.1419 and g.207245.CDS.1367

39. 4-methyl-3-oxo-pentanoyl-ACPNADP+ oxidoreductase
   4-methyl-3-oxo-pentanoyl-ACP + H+ + NADPH <-> 4-methyl-3-hydroxy-pentanoyl-ACP + NADP+  (cytosol)
   Genes: g.207245.CDS.959 or g.207245.CDS.2063

40. 3-methylbutanoyl-ACPmalonyl-[acyl-carrier-protein] C-acyltransferase (decarboxylating)
   3-methylbutanoyl-ACP,isovaleryl-ACP + H+ + Malonyl-[acyl-carrier protein] -> 5-methyl-3-oxo-hexanoyl-ACP + acyl carrier protein + CO2  (cytosol)
   Genes: g.207245.CDS.1419 and g.207245.CDS.1367

41. 5-methyl-3-oxo-hexanoyl-ACPNADP+ oxidoreductase
   5-methyl-3-oxo-hexanoyl-ACP + H+ + NADPH <-> 5-methyl-3-hydroxy-hexanoyl-ACP + NADP+  (cytosol)
   Genes: g.207245.CDS.2063 or g.207245.CDS.959

42. 5-methyl-3-hydroxy-hexanoyl-ACP hydro-lyase
   5-methyl-3-hydroxy-hexanoyl-ACP -> 5-methyl-trans-hex-2-enoyl-ACP + H2O  (cytosol)
   Genes: unknown gene

43. 5-methyl-trans-hex-2-enoyl-ACPNAD+ oxidoreductase (A-specific)
   5-methyl-trans-hex-2-enoyl-ACP + H+ + NADH -> 5-methyl-hexanoyl-ACP + NAD+  (cytosol)
   Genes: g.207245.CDS.472

44. 5-methyl-hexanoyl-ACPmalonyl-[acyl-carrier-protein] C-acyltransferase (decarboxylating)
   5-methyl-hexanoyl-ACP + H+ + Malonyl-[acyl-carrier protein] -> 7-methyl-3-oxo-octanoyl-ACP + acyl carrier protein + CO2  (cytosol)
   Genes: g.207245.CDS.1367 and g.207245.CDS.1419

45. 7-methyl-3-oxo-octanoyl-ACPNADP+ oxidoreductase
   7-methyl-3-oxo-octanoyl-ACP + H+ + NADPH <-> 7-methyl-3-hydroxy-octanoyl-ACP + NADP+  (cytosol)
   Genes: g.207245.CDS.2063 or g.207245.CDS.959

46. 7-methyl-3-hydroxy-octanoyl-ACP hydro-lyase
   7-methyl-3-hydroxy-octanoyl-ACP -> 7-methyl-trans-oct-2-enoyl-ACP + H2O  (cytosol)
   Genes: unknown gene

47. 7-methyl-trans-oct-2-enoyl-ACPNAD+ oxidoreductase (A-specific)
   7-methyl-trans-oct-2-enoyl-ACP + H+ + NADH -> 7-methyl-octanoyl-ACP + NAD+  (cytosol)
   Genes: g.207245.CDS.472

48. 7-methyl-octanoyl-ACPmalonyl-[acyl-carrier-protein] C-acyltransferase (decarboxylating)
   7-methyl-octanoyl-ACP + H+ + Malonyl-[acyl-carrier protein] -> 9-methyl-3-oxo-decanoyl-ACP + acyl carrier protein + CO2  (cytosol)
   Genes: g.207245.CDS.1367 and g.207245.CDS.1419

49. 9-methyl-3-oxo-decanoyl-ACPNADP+ oxidoreductase
   9-methyl-3-oxo-decanoyl-ACP + H+ + NADPH <-> 9-methyl-3-hydroxy-decanoyl-ACP + NADP+  (cytosol)
   Genes: g.207245.CDS.959 or g.207245.CDS.2063

50. 9-methyl-3-hydroxy-decanoyl-ACP hydro-lyase
   9-methyl-3-hydroxy-decanoyl-ACP -> 9-methyl-trans-dec-2-enoyl-ACP + H2O  (cytosol)
   Genes: unknown gene

51. 9-methyl-trans-dec-2-enoyl-ACPNAD+ oxidoreductase (A-specific)
   9-methyl-trans-dec-2-enoyl-ACP + H+ + NADH -> 9-methyl-decanoyl-ACP + NAD+  (cytosol)
   Genes: g.207245.CDS.472

52. 9-methyl-decanoyl-ACPmalonyl-[acyl-carrier-protein] C-acyltransferase (decarboxylating)
   9-methyl-decanoyl-ACP + H+ + Malonyl-[acyl-carrier protein] -> 11-methyl-3-oxo-dodecanoyl-ACP + acyl carrier protein + CO2  (cytosol)
   Genes: g.207245.CDS.1419 and g.207245.CDS.1367

53. 11-methyl-3-oxo-dodecanoyl-ACPNADP+ oxidoreductase
   11-methyl-3-oxo-dodecanoyl-ACP + H+ + NADPH <-> 11-methyl-3-hydroxy-dodecanoyl-ACP + NADP+  (cytosol)
   Genes: g.207245.CDS.959 or g.207245.CDS.2063

54. 11-methyl-3-hydroxy-dodecanoyl-ACP hydro-lyase
   11-methyl-3-hydroxy-dodecanoyl-ACP -> 11-methyl-trans-dodec-2-enoyl-ACP + H2O  (cytosol)
   Genes: unknown gene

55. 11-methyl-trans-dodec-2-enoyl-ACPNAD+ oxidoreductase (A-specific)
   11-methyl-trans-dodec-2-enoyl-ACP + H+ + NADH -> 11-methyl-dodecanoyl-ACP + NAD+  (cytosol)
   Genes: g.207245.CDS.472

56. 4-methyl-3-oxo-hexanoyl-ACPmalonyl-[acyl-carrier-protein] C-acyltransferase (decarboxylating)
   2-methylbutanoyl-ACP,2-methylbutyryl-ACP + H+ + Malonyl-[acyl-carrier protein] -> 4-methyl-3-oxo-hexanoyl-ACP + acyl carrier protein + CO2  (cytosol)
   Genes: g.207245.CDS.1419 and g.207245.CDS.1367

57. 4-methyl-3-oxo-hexanoyl-ACPNADP+ oxidoreductase
   4-methyl-3-oxo-hexanoyl-ACP + H+ + NADPH <-> 4-methyl-3-hydroxy-hexanoyl-ACP + NADP+  (cytosol)
   Genes: g.207245.CDS.959 or g.207245.CDS.2063

58. 4-methyl-3-hydroxy-hexanoyl-ACP hydro-lyase
   4-methyl-3-hydroxy-hexanoyl-ACP -> 4-methyl-trans-hex-2-enoyl-ACP + H2O  (cytosol)
   Genes: unknown gene

59. 4-methyl-trans-hex-2-enoyl-ACPNAD+ oxidoreductase (A-specific)
   4-methyl-trans-hex-2-enoyl-ACP + H+ + NADH -> 4-methyl-hexanoyl-ACP + NAD+  (cytosol)
   Genes: g.207245.CDS.472

60. 4-methyl-hexanoyl-ACPmalonyl-[acyl-carrier-protein] C-acyltransferase (decarboxylating)
   4-methyl-hexanoyl-ACP + H+ + Malonyl-[acyl-carrier protein] -> 6-methyl-3-oxo-octanoyl-ACP + acyl carrier protein + CO2  (cytosol)
   Genes: g.207245.CDS.1367 and g.207245.CDS.1419

61. 6-methyl-3-oxo-octanoyl-ACPNADP+ oxidoreductase
   6-methyl-3-oxo-octanoyl-ACP + H+ + NADPH <-> 6-methyl-3-hydroxy-octanoyl-ACP + NADP+  (cytosol)
   Genes: g.207245.CDS.2063 or g.207245.CDS.959

62. 6-methyl-3-hydroxy-octanoyl-ACP hydro-lyase
   6-methyl-3-hydroxy-octanoyl-ACP -> 6-methyl-trans-oct-2-enoyl-ACP + H2O  (cytosol)
   Genes: unknown gene

63. 6-methyl-trans-oct-2-enoyl-ACPNAD+ oxidoreductase (A-specific)
   6-methyl-trans-oct-2-enoyl-ACP + H+ + NADH -> 6-methyl-octanoyl-ACP + NAD+  (cytosol)
   Genes: g.207245.CDS.472

64. 6-methyl-octanoyl-ACPmalonyl-[acyl-carrier-protein] C-acyltransferase (decarboxylating)
   6-methyl-octanoyl-ACP + H+ + Malonyl-[acyl-carrier protein] -> 8-methyl-3-oxo-decanoyl-ACP + acyl carrier protein + CO2  (cytosol)
   Genes: g.207245.CDS.1419 and g.207245.CDS.1367

65. 8-methyl-3-oxo-decanoyl-ACPNADP+ oxidoreductase
   8-methyl-3-oxo-decanoyl-ACP + H+ + NADPH <-> 8-methyl-3-hydroxy-decanoyl-ACP + NADP+  (cytosol)
   Genes: g.207245.CDS.959 or g.207245.CDS.2063

66. 8-methyl-3-hydroxy-decanoyl-ACP hydro-lyase
   8-methyl-3-hydroxy-decanoyl-ACP -> 8-methyl-trans-dec-2-enoyl-ACP + H2O  (cytosol)
   Genes: unknown gene

67. 8-methyl-trans-dec-2-enoyl-ACPNAD+ oxidoreductase (A-specific)
   8-methyl-trans-dec-2-enoyl-ACP + H+ + NADH -> 8-methyl-decanoyl-ACP + NAD+  (cytosol)
   Genes: g.207245.CDS.472

68. 8-methyl-decanoyl-ACPmalonyl-[acyl-carrier-protein] C-acyltransferase (decarboxylating)
   8-methyl-decanoyl-ACP + H+ + Malonyl-[acyl-carrier protein] -> 10-methyl-3-oxo-dodecanoyl-ACP + acyl carrier protein + CO2  (cytosol)
   Genes: g.207245.CDS.1367 and g.207245.CDS.1419

69. 10-methyl-3-oxo-dodecanoyl-ACPNADP+ oxidoreductase
   10-methyl-3-oxo-dodecanoyl-ACP + H+ + NADPH <-> 10-methyl-3-hydroxy-dodecanoyl-ACP + NADP+  (cytosol)
   Genes: g.207245.CDS.959 or g.207245.CDS.2063

70. 10-methyl-3-hydroxy-dodecanoyl-ACP hydro-lyase
   10-methyl-3-hydroxy-dodecanoyl-ACP -> 10-methyl-trans-dodec-2-enoyl-ACP + H2O  (cytosol)
   Genes: unknown gene

71. 10-methyl-trans-dodec-2-enoyl-ACPNAD+ oxidoreductase (A-specific)
   10-methyl-trans-dodec-2-enoyl-ACP + H+ + NADH -> 10-methyl-dodecanoyl-ACP + NAD+  (cytosol)
   Genes: g.207245.CDS.472

72. 4-methyl-pentanoyl-ACPmalonyl-[acyl-carrier-protein] C-acyltransferase (decarboxylating)
   4-methyl-pentanoyl-ACP + H+ + Malonyl-[acyl-carrier protein] -> 6-methyl-3-oxo-heptanoyl-ACP + acyl carrier protein + CO2  (cytosol)
   Genes: g.207245.CDS.1367 and g.207245.CDS.1419

73. 6-methyl-3-oxo-heptanoyl-ACPNADP+ oxidoreductase
   6-methyl-3-oxo-heptanoyl-ACP + H+ + NADPH <-> 6-methyl-3-hydroxy-heptanoyl-ACP + NADP+  (cytosol)
   Genes: g.207245.CDS.959 or g.207245.CDS.2063

74. 3-oxoacyl-[acyl-carrier-protein] synthase (n-C6:0), EC 2.3.1.86
   Butyryl-ACP (n-C4:0ACP) + H+ + Malonyl-[acyl-carrier protein] -> 3-Oxohexanoyl-[acyl-carrier protein] + acyl carrier protein + CO2  (cytosol)
   Genes: (g.207245.CDS.1419 and g.207245.CDS.1367) or g.207245.CDS.2408

75. 3-oxoacyl-[acyl-carrier-protein] reductase (n-C6:0), EC 1.1.1.100, 2.3.1.-, 2.3.1.85
   3-Oxohexanoyl-[acyl-carrier protein] + H+ + NADPH <-> (R)-3-Hydroxyhexanoyl-[acyl-carrier protein] + NADP+  (cytosol)
   Genes: g.207245.CDS.959 or g.207245.CDS.2063

76. 6-methyl-heptanoyl-ACPmalonyl-[acyl-carrier-protein] C-acyltransferase (decarboxylating)
   6-methyl-heptanoyl-ACP + H+ + Malonyl-[acyl-carrier protein] -> 8-methyl-3-oxo-nonanoyl-ACP + acyl carrier protein + CO2  (cytosol)
   Genes: g.207245.CDS.1419 and g.207245.CDS.1367

77. 8-methyl-3-oxo-nonanoyl-ACPNADP+ oxidoreductase
   8-methyl-3-oxo-nonanoyl-ACP + H+ + NADPH <-> 8-methyl-3-hydroxy-nonanoyl-ACP + NADP+  (cytosol)
   Genes: g.207245.CDS.2063 or g.207245.CDS.959

78. 3-oxoacyl-[acyl-carrier-protein] synthase (n-C8:0), EC 2.3.1.86
   H+ + Hexanoyl-ACP (n-C6:0ACP) + Malonyl-[acyl-carrier protein] -> 3-Oxooctanoyl-[acyl-carrier protein] + acyl carrier protein + CO2  (cytosol)
   Genes: (g.207245.CDS.1419 and g.207245.CDS.1367) or g.207245.CDS.2408

79. 3-oxoacyl-[acyl-carrier-protein] reductase (n-C8:0), EC 1.1.1.100, 2.3.1.-, 2.3.1.85
   3-Oxooctanoyl-[acyl-carrier protein] + H+ + NADPH <-> (R)-3-Hydroxyoctanoyl-[acyl-carrier protein] + NADP+  (cytosol)
   Genes: g.207245.CDS.2063 or g.207245.CDS.959

80. 8-methyl-nonanoyl-ACPmalonyl-[acyl-carrier-protein] C-acyltransferase (decarboxylating)
   8-methyl-nonanoyl-ACP + H+ + Malonyl-[acyl-carrier protein] -> 10-methyl-3-oxo-undecanoyl-ACP + acyl carrier protein + CO2  (cytosol)
   Genes: g.207245.CDS.1367 and g.207245.CDS.1419

81. 10-methyl-3-oxo-undecanoyl-ACPNADP+ oxidoreductase
   10-methyl-3-oxo-undecanoyl-ACP + H+ + NADPH <-> 10-methyl-3-hydroxy-undecanoyl-ACP + NADP+  (cytosol)
   Genes: g.207245.CDS.2063 or g.207245.CDS.959

82. beta-ketoacyl-ACP synthase, EC 2.3.1.-, 2.3.1.179, 2.3.1.180
   Acetyl-ACP + H+ + Malonyl-[acyl-carrier protein] -> acyl carrier protein + Acetoacetyl-ACP + CO2  (cytosol)
   Genes: (g.207245.CDS.1367 and g.207245.CDS.1419) or g.207245.CDS.2408

83. 3-oxoacyl-[acyl-carrier-protein] reductase (n-C4:0), EC 1.1.1.100
   Acetoacetyl-ACP + H+ + NADPH <-> (3R)-3-Hydroxyacyl-[acyl-carrier protein] + NADP+  (cytosol)
   Genes: g.207245.CDS.959 or g.207245.CDS.2063

84. 3-hydroxy-palmetoyl-ACP synthesis
   2 H+ + Malonyl-[acyl-carrier protein] + Myristoyl-ACP (n-C14:0ACP) + NADPH -> R-3-hydroxypalmitoyl-[acyl-carrier protein] + acyl carrier protein + CO2 + NADP+  (cytosol)

85. 10-methyl-trans-undec-2-enoyl-ACPNAD+ oxidoreductase (A-specific)
   10-methyl-trans-undec-2-enoyl-ACP + H+ + NADH -> 10-methyl-undecanoyl-ACP + NAD+  (cytosol)
   Genes: g.207245.CDS.472

86. enoyl-[acyl-carrier-protein] reductase (NADH) (n-C12:0), EC 2.3.1.-
   H+ + NADH + trans-Dodec-2-enoyl-[acyl-carrier protein] -> Dodecanoyl-ACP (n-C12:0ACP) + NAD+  (cytosol)
   Genes: g.207245.CDS.472

87. 12-methyl-trans-tridec-2-enoyl-ACPNAD+ oxidoreductase (A-specific)
   12-methyl-trans-tridec-2-enoyl-ACP + H+ + NADH -> 12-methyl-tridecanoyl-ACP + NAD+  (cytosol)
   Genes: g.207245.CDS.472

88. enoyl-[acyl-carrier-protein] reductase (NADH) (n-C14:0), EC 2.3.1.-
   H+ + NADH + trans-Tetradec-2-enoyl-[acyl-carrier protein] -> Myristoyl-ACP (n-C14:0ACP) + NAD+  (cytosol)
   Genes: g.207245.CDS.472

89. 14-methyl-trans-pentadec-2-enoyl-ACPNAD+ oxidoreductase (A-specific)
   14-methyl-trans-pentadec-2-enoyl-ACP + H+ + NADH -> 14-methyl-pentadecanoyl-ACP + NAD+  (cytosol)
   Genes: g.207245.CDS.472

90. enoyl-[acyl-carrier-protein] reductase (NADH) (n-C16:0), EC 1.3.1.9
   H+ + NADH + trans-Hexadec-2-enoyl-[acyl-carrier protein] -> NAD+ + Palmitoyl-ACP (n-C16:0ACP)  (cytosol)
   Genes: g.207245.CDS.472

91. enoyl-[acyl-carrier-protein] reductase (NADH) (n-C18:0), EC 1.3.1.9
   H+ + NADH + trans-octadec-2-enoyl-[acyl-carrier protein] -> NAD+ + Octadecanoyl-ACP (n-C18:0ACP)  (cytosol)
   Genes: g.207245.CDS.472

92. enoyl-[acyl-carrier-protein] reductase (NADH) (n-C4:0), EC 2.3.1.-
   But-2-enoyl-[acyl-carrier protein] + H+ + NADH -> Butyryl-ACP (n-C4:0ACP) + NAD+  (cytosol)
   Genes: g.207245.CDS.472

93. 4-methyl-trans-pent-2-enoyl-ACPNAD+ oxidoreductase (A-specific)
   4-methyl-trans-pent-2-enoyl-ACP + H+ + NADH -> 4-methyl-pentanoyl-ACP + NAD+  (cytosol)
   Genes: g.207245.CDS.472

94. enoyl-[acyl-carrier-protein] reductase (NADH) (n-C6:0), EC 2.3.1.-
   H+ + NADH + trans-Hex-2-enoyl-[acyl-carrier protein] -> Hexanoyl-ACP (n-C6:0ACP) + NAD+  (cytosol)
   Genes: g.207245.CDS.472

95. 6-methyl-trans-hept-2-enoyl-ACPNAD+ oxidoreductase (A-specific)
   6-methyl-trans-hept-2-enoyl-ACP + H+ + NADH -> 6-methyl-heptanoyl-ACP + NAD+  (cytosol)
   Genes: g.207245.CDS.472

96. enoyl-[acyl-carrier-protein] reductase (NADH) (n-C8:0), EC 2.3.1.-
   H+ + NADH + trans-Oct-2-enoyl-[acyl-carrier protein] -> NAD+ + Octanoyl-ACP (n-C8:0ACP)  (cytosol)
   Genes: g.207245.CDS.472

97. 8-methyl-trans-non-2-enoyl-ACPNAD+ oxidoreductase (A-specific)
   8-methyl-trans-non-2-enoyl-ACP + H+ + NADH -> 8-methyl-nonanoyl-ACP + NAD+  (cytosol)
   Genes: g.207245.CDS.472

98. fatty-acid--CoA ligase (tetradecanoate)
   ATP + CoA + tetradecanoate (n-C14:0) <-> AMP + Diphosphate + Tetradecanoyl-CoA (n-C14:0CoA)  (cytosol)
   Genes: g.207245.CDS.416 or g.207245.CDS.2515 or g.207245.CDS.2242 or g.207245.CDS.87 or g.207245.CDS.234 or g.207245.CDS.260

99. fatty-acid--CoA ligase (hexadecanoate), EC 6.2.1.3
   ATP + CoA + Hexadecanoate (n-C16:0) <-> AMP + Palmitoyl-CoA (n-C16:0CoA) + Diphosphate  (cytosol)
   Genes: g.207245.CDS.260 or g.207245.CDS.87 or g.207245.CDS.234 or g.207245.CDS.2515 or g.207245.CDS.2242 or g.207245.CDS.416

100. Fatty-Acid- Coenzyme A Ligase (Hexadecenoate)
   ATP + CoA + Hexadecenoate (n-C16:1) <-> AMP + Hexadecenoyl-CoA (n-C16:1CoA) + Diphosphate  (cytosol)
   Genes: g.207245.CDS.260 or g.207245.CDS.87 or g.207245.CDS.234 or g.207245.CDS.2515 or g.207245.CDS.2242 or g.207245.CDS.416

101. fatty-acid--CoA ligase (octadecanoate), EC 6.2.1.3
   ATP + CoA + octadecanoate (n-C18:0) <-> AMP + Diphosphate + Stearoyl-CoA (n-C18:0CoA)  (cytosol)
   Genes: g.207245.CDS.87 or g.207245.CDS.234 or g.207245.CDS.260 or g.207245.CDS.416 or g.207245.CDS.2515 or g.207245.CDS.2242

102. fatty-acid--CoA ligase (octadecenoate)
   ATP + CoA + octadecenoate (n-C18:1) <-> AMP + Octadecenoyl-CoA (n-C18:1CoA) + Diphosphate  (cytosol)
   Genes: g.207245.CDS.2515 or g.207245.CDS.2242 or g.207245.CDS.416 or g.207245.CDS.260 or g.207245.CDS.87 or g.207245.CDS.234

103. fatty-acid--CoA ligase (ANTEISO15)
   ATP + CoA + Fatty acid (Anteiso-C15:0) <-> fa4coa,Anteiso-C15:0 CoA Anteisopentadecanoyl-CoA + AMP + Diphosphate  (cytosol)
   Genes: g.207245.CDS.260 or g.207245.CDS.234 or g.207245.CDS.87 or g.207245.CDS.2242 or g.207245.CDS.2515 or g.207245.CDS.416

104. fatty-acid--CoA ligase (ANTEISO17)
   ATP + CoA + Fatty acid (Anteiso-C17:0) <-> fa12coa,Anteiso-C17:0 CoA Anteisoheptadecanoyl-CoA + AMP + Diphosphate  (cytosol)
   Genes: g.207245.CDS.260 or g.207245.CDS.234 or g.207245.CDS.87 or g.207245.CDS.2242 or g.207245.CDS.2515 or g.207245.CDS.416

105. fatty-acid--CoA ligase (ISO14)
   ATP + CoA + Fatty acid (Iso-C14:0) <-> AMP + fa1coa,Iso-C14:0 CoA Isotetradecanoyl-CoA + Diphosphate  (cytosol)
   Genes: g.207245.CDS.416 or g.207245.CDS.2242 or g.207245.CDS.2515 or g.207245.CDS.234 or g.207245.CDS.87 or g.207245.CDS.260

106. fatty-acid--CoA ligase (ISO15)
   ATP + CoA + Fatty acid (Iso-C15:0) <-> AMP + fa3coa,Iso-C15:0 CoA Isopentadecanoyl-CoA + Diphosphate  (cytosol)
   Genes: g.207245.CDS.2515 or g.207245.CDS.2242 or g.207245.CDS.416 or g.207245.CDS.260 or g.207245.CDS.87 or g.207245.CDS.234

107. fatty-acid--CoA ligase (ISO16)
   ATP + CoA + Fatty acid (iso-C16:0) <-> AMP + fa6coa,Iso-C16:0 CoA Isohexadecanoyl-CoA + Diphosphate  (cytosol)
   Genes: g.207245.CDS.260 or g.207245.CDS.234 or g.207245.CDS.87 or g.207245.CDS.2242 or g.207245.CDS.2515 or g.207245.CDS.416

108. fatty-acid--CoA ligase (ISO17)
   ATP + CoA + Fatty acid (Iso-C17:0) <-> AMP + fa11coa, Iso-C17:0 CoA Isoheptadecanoyl-CoA + Diphosphate  (cytosol)
   Genes: g.207245.CDS.260 or g.207245.CDS.87 or g.207245.CDS.234 or g.207245.CDS.2515 or g.207245.CDS.2242 or g.207245.CDS.416

Genes: g.207245.CDS.959, g.207245.CDS.2063, g.207245.CDS.1367, g.207245.CDS.1419, g.207245.CDS.2408, g.207245.CDS.472, g.207245.CDS.416, g.207245.CDS.2515, g.207245.CDS.2242, g.207245.CDS.87, g.207245.CDS.234, g.207245.CDS.260